2702.479 (emmamglass/bacterialvaginosis_interactions): Propanoate metabolism
Organism: Gardnerella vaginalis
5 reactions and 6 genes.
The model file names no subsystems; reactions are grouped by the subsystem or pathway that their identifiers have in BiGG, VMH, KEGG or MetaCyc, so a group may be only a fragment of its pathway.
Identifiers like gvh:HMPREF9231_0845 are KEGG genes, often of other species, which seem to stand in for this genome's matching genes.

1. 2-Hydroxybutyrate:NAD+ oxidoreductase (rxn00741_c), EC 1.1.1.27
   2-Hydroxybutyrate + NAD ⇌ 2-Oxobutyrate + NADH + H+  (cytosol)
   Genes: gvh:HMPREF9231_0845 or gvg:HMPREF0421_20527

2. 2-Oxobutanoate formate lyase (rxn35425_c), EC 2.3.1.-, 2.3.1.54
   CoA + 2-Oxobutyrate ⇌ Formate + Propionyl-CoA  (cytosol)
   Genes: gvg:HMPREF0421_20633

3. PTAALT-RXN (rxn28107_c), EC 2.3.1.-, 2.3.1.222, 2.3.1.8
   Phosphate + Propionyl-CoA ⇌ Propionyl phosphate + CoA  (cytosol)
   Genes: gvh:HMPREF9231_0975

4. ATP:propanoate phosphotransferase (rxn28091_c), EC 2.7.2.1, 2.7.2.15
   Propionate + ATP ⇌ ADP + Propionyl phosphate  (cytosol)
   Genes: gvh:HMPREF9231_0976

5. Propane-1,2-diol:NAD+ oxidoreductase (rxn01615_c), EC 1.1.1.77
   1,2-Propanediol + NAD ⇌ NADH + H+ + L-Lactaldehyde  (cytosol)
   Genes: gvh:HMPREF9231_0868

Genes: gvh:HMPREF9231_0845, gvg:HMPREF0421_20527, gvh:HMPREF9231_0868, gvh:HMPREF9231_0975, gvg:HMPREF0421_20633, gvh:HMPREF9231_0976